Cardiolipin Biosynthesis CL(13:0/a-13:0/14:0/i-21:0) (PW197725)

Organism: Homo sapiens
Category: Metabolic

Summary
Cardiolipin (CL) is an important component of the inner mitochondrial membrane where it constitutes about 20% of the total lipid composition. It is essential for the optimal function of numerous enzymes that are involved in mitochondrial energy metabolism (Wikipedia). Cardiolipin biosynthesis occurs mainly in the mitochondria, but there also exists an alternative synthesis route for CDP-diacylglycerol that takes place in the endoplasmic reticulum. This second route may supplement this pathway. All membrane-localized enzymes are coloured dark green in the image. First, dihydroxyacetone phosphate (or glycerone phosphate) from glycolysis is used by the cytosolic enzyme glycerol-3-phosphate dehydrogenase [NAD(+)] to synthesize sn-glycerol 3-phosphate. Second, the mitochondrial outer membrane enzyme glycerol-3-phosphate acyltransferase esterifies an acyl-group to the sn-1 position of sn-glycerol 3-phosphate to form 1-acyl-sn-glycerol 3-phosphate (lysophosphatidic acid or LPA). Third, the enzyme 1-acyl-sn-glycerol-3-phosphate acyltransferase converts LPA into phosphatidic acid (PA or 1,2-diacyl-sn-glycerol 3-phosphate) by esterifying an acyl-group to the sn-2 position of the glycerol backbone. PA is then transferred to the inner mitochondrial membrane to continue cardiolipin synthesis. Fourth, magnesium-dependent phosphatidate cytidylyltransferase catalyzes the conversion of PA into CDP-diacylglycerol. Fifth, CDP-diacylglycerol--glycerol-3-phosphate 3-phosphatidyltransferase synthesizes phosphatidylglycerophosphate (PGP). Sixth, phosphatidylglycerophosphatase and protein-tyrosine phosphatase dephosphorylates PGP to form phosphatidylglycerol (PG). Last, cardiolipin synthase catalyzes the synthesis of cardiolipin by transferring a phosphatidyl group from a second CDP-diacylglycerol to PG. It requires a divalent metal cation cofactor.

Proteins
Glycerol-3-phosphate dehydrogenase [NAD(+)], cytoplasmic (GPD1, P21695); 1-Acyl-sn-glycerol-3-phosphate acyltransferase epsilon (AGPAT5, Q9NUQ2); Phosphatidate cytidylyltransferase 2 (CDS2, O95674); CDP-diacylglycerol--glycerol-3-phosphate 3-phosphatidyltransferase, mitochondrial (PGS1, Q32NB8); Phosphatidylglycerophosphatase and protein-tyrosine phosphatase 1 (PTPMT1, Q8WUK0); Cardiolipin synthase (CRLS1, Q9UJA2); Glycerol-3-phosphate acyltransferase

Genes in the diagram
GPAM

Metabolites
Anteisotridecanoyl-CoA; Coenzyme A; Cytidine monophosphate; Cytidine triphosphate; Dihydroxyacetone phosphate; Glycerol 3-phosphate; Hydrogen Ion; NAD; NADH; PG(16:0/16:0); Phosphate; Pyrophosphate; Tridecanoyl-CoA; Water

Reactions among these elements
1. Dihydroxyacetone phosphate + NADH => Glycerol 3-phosphate + NAD; enzyme: Glycerol-3-phosphate dehydrogenase [NAD(+)], cytoplasmic (GPD1)

References
PMID 16678169, PMID 21173190, PMID 22409430, PMID 18238778